Reactions with no subsystem in Homo sapiens (part 2 of 6)
Subsystem of ecModel_batch (SysBioChalmers/EnzymeConstrained_humanModels), a genome-scale metabolic model of Homo sapiens. It holds 2695 reactions and 2695 genes.

reaction | equation | compartment | EC | gene rule | PMID
draw_prot_P07327 | 39.8583 prot_pool => prot_P07327 | extracellular | - | ADH1A | -
draw_prot_P07332 | 93.4959 prot_pool => prot_P07332 | extracellular | - | FES | -
draw_prot_P07333 | 107.983 prot_pool => prot_P07333 | extracellular | - | CSF1R | -
draw_prot_P07339 | 44.5518 prot_pool => prot_P07339 | extracellular | - | CTSD | -
draw_prot_P07451 | 29.5571 prot_pool => prot_P07451 | extracellular | - | CA3 | -
draw_prot_P07602 | 58.1121 prot_pool => prot_P07602 | extracellular | - | PSAP | -
draw_prot_P07686 | 63.1107 prot_pool => prot_P07686 | extracellular | - | HEXB | -
draw_prot_P07711 | 37.5637 prot_pool => prot_P07711 | extracellular | - | CTSL | -
draw_prot_P07738 | 30.0049 prot_pool => prot_P07738 | extracellular | - | BPGM | -
draw_prot_P07741 | 19.6076 prot_pool => prot_P07741 | extracellular | - | APRT | -
draw_prot_P07814 | 170.589 prot_pool => prot_P07814 | extracellular | - | EPRS1 | -
draw_prot_P07858 | 37.8212 prot_pool => prot_P07858 | extracellular | - | CTSB | -
draw_prot_P07864 | 36.311 prot_pool => prot_P07864 | extracellular | - | LDHC | -
draw_prot_P07902 | 43.3629 prot_pool => prot_P07902 | extracellular | - | GALT | -
draw_prot_P07919 | 10.7386 prot_pool => prot_P07919 | extracellular | - | UQCRH | -
draw_prot_P07947 | 60.8005 prot_pool => prot_P07947 | extracellular | - | YES1 | -
draw_prot_P07948 | 58.5735 prot_pool => prot_P07948 | extracellular | - | LYN | -
draw_prot_P07949 | 124.318 prot_pool => prot_P07949 | extracellular | - | RET | -
draw_prot_P07954 | 54.6365 prot_pool => prot_P07954 | extracellular | - | FH | -
draw_prot_P08069 | 154.792 prot_pool => prot_P08069 | extracellular | - | IGF1R | -
draw_prot_P08183 | 141.477 prot_pool => prot_P08183 | extracellular | - | ABCB1 | -
draw_prot_P08195 | 67.9935 prot_pool => prot_P08195 | extracellular | - | SLC3A2 | -
draw_prot_P08236 | 74.7311 prot_pool => prot_P08236 | extracellular | - | GUSB | -
draw_prot_P08237 | 85.1817 prot_pool => prot_P08237 | extracellular | - | PFKM | -
draw_prot_P08243 | 64.3692 prot_pool => prot_P08243 | extracellular | - | ASNS | -
draw_prot_P08263 | 25.6308 prot_pool => prot_P08263 | extracellular | - | GSTA1 | -
draw_prot_P08294 | 25.8508 prot_pool => prot_P08294 | extracellular | - | SOD3 | -
draw_prot_P08311 | 28.8371 prot_pool => prot_P08311 | extracellular | - | CTSG | -
draw_prot_P08319 | 40.2213 prot_pool => prot_P08319 | extracellular | - | ADH4 | -
draw_prot_P08397 | 39.3298 prot_pool => prot_P08397 | extracellular | - | HMBS | -
draw_prot_P08559 | 43.2953 prot_pool => prot_P08559 | extracellular | - | PDHA1 | -
draw_prot_P08574 | 35.4219 prot_pool => prot_P08574 | extracellular | - | CYC1 | -
draw_prot_P08575 | 147.252 prot_pool => prot_P08575 | extracellular | - | PTPRC | -
draw_prot_P08581 | 155.54 prot_pool => prot_P08581 | extracellular | - | MET | -
draw_prot_P08631 | 59.5993 prot_pool => prot_P08631 | extracellular | - | HCK | -
draw_prot_P08684 | 57.3426 prot_pool => prot_P08684 | extracellular | - | CYP3A4 | -
draw_prot_P08686 | 55.887 prot_pool => prot_P08686 | extracellular | - | ENSG00000198457 | -
draw_prot_P08842 | 65.4917 prot_pool => prot_P08842 | extracellular | - | STS | -
draw_prot_P08922 | 263.912 prot_pool => prot_P08922 | extracellular | - | ROS1 | -
draw_prot_P09104 | 47.2681 prot_pool => prot_P09104 | extracellular | - | ENO2 | -
draw_prot_P09110 | 44.2917 prot_pool => prot_P09110 | extracellular | - | ACAA1 | -
draw_prot_P09172 | 69.0644 prot_pool => prot_P09172 | extracellular | - | DBH | -
draw_prot_P09210 | 25.6637 prot_pool => prot_P09210 | extracellular | - | GSTA2 | -
draw_prot_P09211 | 23.3556 prot_pool => prot_P09211 | extracellular | - | GSTP1 | -
draw_prot_P09417 | 25.7893 prot_pool => prot_P09417 | extracellular | - | QDPR | -
draw_prot_P09455 | 15.85 prot_pool => prot_P09455 | extracellular | - | RBP1 | -
draw_prot_P09467 | 36.8421 prot_pool => prot_P09467 | extracellular | - | FBP1 | -
draw_prot_P09488 | 25.7115 prot_pool => prot_P09488 | extracellular | - | GSTM1 | -
draw_prot_P09543 | 47.5781 prot_pool => prot_P09543 | extracellular | - | CNP | -
draw_prot_P09601 | 32.8183 prot_pool => prot_P09601 | extracellular | - | HMOX1 | -
draw_prot_P09619 | 123.967 prot_pool => prot_P09619 | extracellular | - | PDGFRB | -
draw_prot_P09622 | 54.1766 prot_pool => prot_P09622 | extracellular | - | DLD | -
draw_prot_P09668 | 37.3932 prot_pool => prot_P09668 | extracellular | - | CTSH | -
draw_prot_P09669 | 8.78138 prot_pool => prot_P09669 | extracellular | - | COX6C | -
draw_prot_P09769 | 59.478 prot_pool => prot_P09769 | extracellular | - | FGR | -
draw_prot_P09848 | 218.585 prot_pool => prot_P09848 | extracellular | - | LCT | -
draw_prot_P09884 | 165.911 prot_pool => prot_P09884 | extracellular | - | POLA1 | -
draw_prot_P09917 | 77.9824 prot_pool => prot_P09917 | extracellular | - | ALOX5 | -
draw_prot_P09923 | 56.8117 prot_pool => prot_P09923 | extracellular | - | ALPI | -
draw_prot_P09960 | 69.2845 prot_pool => prot_P09960 | extracellular | - | LTA4H | -
draw_prot_P09972 | 39.4555 prot_pool => prot_P09972 | extracellular | - | ALDOC | -
draw_prot_P0C1S8 | 62.9241 prot_pool => prot_P0C1S8 | extracellular | - | WEE2 | -
draw_prot_P0C7M7 | 65.702 prot_pool => prot_P0C7M7 | extracellular | - | ACSM4 | -
draw_prot_P0C7U3 | 41.8945 prot_pool => prot_P0C7U3 | extracellular | - | ZDHHC11B | -
draw_prot_P0C869 | 87.9771 prot_pool => prot_P0C869 | extracellular | - | PLA2G4B | -
draw_prot_P0CG29 | 27.5059 prot_pool => prot_P0CG29 | extracellular | - | ENSG00000277897 | -
draw_prot_P0CG30 | 27.5068 prot_pool => prot_P0CG30 | extracellular | - | GSTT2B | -
draw_prot_P0DMM9 | 34.1959 prot_pool => prot_P0DMM9 | extracellular | - | SULT1A3 | -
draw_prot_P0DMN0 | 34.1959 prot_pool => prot_P0DMN0 | extracellular | - | SULT1A4 | -
draw_prot_P0DP23 | 16.8374 prot_pool => prot_P0DP23 | extracellular | - | CALM1 | -
draw_prot_P0DP24 | 16.8374 prot_pool => prot_P0DP24 | extracellular | - | CALM2 | -
draw_prot_P0DP25 | 16.8374 prot_pool => prot_P0DP25 | extracellular | - | CALM3 | -
draw_prot_P10176 | 7.57906 prot_pool => prot_P10176 | extracellular | - | COX8A | -
draw_prot_P10253 | 105.323 prot_pool => prot_P10253 | extracellular | - | GAA | -
draw_prot_P10398 | 67.5849 prot_pool => prot_P10398 | extracellular | - | ARAF | -
draw_prot_P10515 | 68.9962 prot_pool => prot_P10515 | extracellular | - | DLAT | -
draw_prot_P10586 | 212.877 prot_pool => prot_P10586 | extracellular | - | PTPRF | -
draw_prot_P10599 | 11.7373 prot_pool => prot_P10599 | extracellular | - | TXN | -
draw_prot_P10606 | 13.6956 prot_pool => prot_P10606 | extracellular | - | COX5B | -
draw_prot_P10619 | 54.4655 prot_pool => prot_P10619 | extracellular | - | CTSA | -
draw_prot_P10620 | 17.5985 prot_pool => prot_P10620 | extracellular | - | MGST1 | -
draw_prot_P10632 | 55.8241 prot_pool => prot_P10632 | extracellular | - | CYP2C8 | -
draw_prot_P10635 | 55.769 prot_pool => prot_P10635 | extracellular | - | CYP2D6 | -
draw_prot_P10644 | 42.9813 prot_pool => prot_P10644 | extracellular | - | PRKAR1A | -
draw_prot_P10696 | 57.3766 prot_pool => prot_P10696 | extracellular | - | ALPG | -
draw_prot_P10721 | 109.863 prot_pool => prot_P10721 | extracellular | - | KIT | -
draw_prot_P10745 | 135.362 prot_pool => prot_P10745 | extracellular | - | RBP3 | -
draw_prot_P10746 | 28.6274 prot_pool => prot_P10746 | extracellular | - | UROS | -
draw_prot_P10768 | 31.4624 prot_pool => prot_P10768 | extracellular | - | ESD | -
draw_prot_P11117 | 48.3439 prot_pool => prot_P11117 | extracellular | - | ACP2 | -
draw_prot_P11150 | 55.9139 prot_pool => prot_P11150 | extracellular | - | LIPC | -
draw_prot_P11172 | 52.2211 prot_pool => prot_P11172 | extracellular | - | UMPS | -
draw_prot_P11177 | 39.2331 prot_pool => prot_P11177 | extracellular | - | PDHB | -
draw_prot_P11182 | 53.4865 prot_pool => prot_P11182 | extracellular | - | DBT | -
draw_prot_P11216 | 96.6949 prot_pool => prot_P11216 | extracellular | - | PYGB | -
draw_prot_P11217 | 97.0911 prot_pool => prot_P11217 | extracellular | - | PYGM | -
draw_prot_P11274 | 142.818 prot_pool => prot_P11274 | extracellular | - | BCR | -
draw_prot_P11309 | 45.4122 prot_pool => prot_P11309 | extracellular | - | PIM1 | -
draw_prot_P11310 | 46.5878 prot_pool => prot_P11310 | extracellular | - | ACADM | -
draw_prot_P11362 | 91.8671 prot_pool => prot_P11362 | extracellular | - | FGFR1 | -
draw_prot_P11413 | 59.2561 prot_pool => prot_P11413 | extracellular | - | G6PD | -
draw_prot_P11498 | 129.632 prot_pool => prot_P11498 | extracellular | - | PC | -
draw_prot_P11509 | 56.5008 prot_pool => prot_P11509 | extracellular | - | CYP2A6 | -
draw_prot_P11511 | 57.8825 prot_pool => prot_P11511 | extracellular | - | CYP19A1 | -
draw_prot_P11586 | 101.558 prot_pool => prot_P11586 | extracellular | - | MTHFD1 | -
draw_prot_P11678 | 81.0402 prot_pool => prot_P11678 | extracellular | - | EPX | -
draw_prot_P11712 | 55.6273 prot_pool => prot_P11712 | extracellular | - | CYP2C9 | -
draw_prot_P11766 | 39.7237 prot_pool => prot_P11766 | extracellular | - | ADH5 | -
draw_prot_P11801 | 48.0348 prot_pool => prot_P11801 | extracellular | - | PSKH1 | -
draw_prot_P11802 | 33.7296 prot_pool => prot_P11802 | extracellular | - | CDK4 | -
draw_prot_P11908 | 34.7689 prot_pool => prot_P11908 | extracellular | - | PRPS2 | -
draw_prot_P11926 | 51.1477 prot_pool => prot_P11926 | extracellular | - | ODC1 | -
draw_prot_P12074 | 12.1547 prot_pool => prot_P12074 | extracellular | - | COX6A1 | -
draw_prot_P12081 | 57.4099 prot_pool => prot_P12081 | extracellular | - | HARS1 | -
draw_prot_P12104 | 15.207 prot_pool => prot_P12104 | extracellular | - | FABP2 | -
draw_prot_P12268 | 55.8045 prot_pool => prot_P12268 | extracellular | - | IMPDH2 | -
draw_prot_P12271 | 36.4738 prot_pool => prot_P12271 | extracellular | - | RLBP1 | -
draw_prot_P12277 | 42.6439 prot_pool => prot_P12277 | extracellular | - | CKB | -
draw_prot_P12532 | 47.0364 prot_pool => prot_P12532 | extracellular | - | CKMT1A | -
draw_prot_P12694 | 50.4706 prot_pool => prot_P12694 | extracellular | - | BCKDHA | -
draw_prot_P12821 | 149.714 prot_pool => prot_P12821 | extracellular | - | ACE | -
draw_prot_P12931 | 59.8341 prot_pool => prot_P12931 | extracellular | - | SRC | -
draw_prot_P12955 | 54.5477 prot_pool => prot_P12955 | extracellular | - | PEPD | -
draw_prot_P13073 | 19.5765 prot_pool => prot_P13073 | extracellular | - | COX4I1 | -
draw_prot_P13196 | 70.5804 prot_pool => prot_P13196 | extracellular | - | ALAS1 | -
draw_prot_P13497 | 111.247 prot_pool => prot_P13497 | extracellular | - | BMP1 | -
draw_prot_P13584 | 58.9907 prot_pool => prot_P13584 | extracellular | - | CYP4B1 | -
draw_prot_P13637 | 111.747 prot_pool => prot_P13637 | extracellular | - | ATP1A3 | -
draw_prot_P13639 | 95.3373 prot_pool => prot_P13639 | extracellular | - | EEF2 | -
draw_prot_P13674 | 61.0486 prot_pool => prot_P13674 | extracellular | - | P4HA1 | -
draw_prot_P13686 | 36.5984 prot_pool => prot_P13686 | extracellular | - | ACP5 | -
draw_prot_P13716 | 36.2947 prot_pool => prot_P13716 | extracellular | - | ALAD | -
draw_prot_P13804 | 35.0792 prot_pool => prot_P13804 | extracellular | - | ETFA | -
draw_prot_P13807 | 83.7847 prot_pool => prot_P13807 | extracellular | - | GYS1 | -
draw_prot_P13861 | 45.518 prot_pool => prot_P13861 | extracellular | - | PRKAR2A | -
draw_prot_P13929 | 46.9864 prot_pool => prot_P13929 | extracellular | - | ENO3 | -
draw_prot_P13995 | 37.8948 prot_pool => prot_P13995 | extracellular | - | MTHFD2 | -
draw_prot_P14060 | 42.2511 prot_pool => prot_P14060 | extracellular | - | HSD3B1 | -
draw_prot_P14061 | 34.9498 prot_pool => prot_P14061 | extracellular | - | HSD17B1 | -
draw_prot_P14091 | 43.3117 prot_pool => prot_P14091 | extracellular | - | CTSE | -
draw_prot_P14314 | 59.4248 prot_pool => prot_P14314 | extracellular | - | PRKCSH | -
draw_prot_P14324 | 48.275 prot_pool => prot_P14324 | extracellular | - | FDPS | -
draw_prot_P14410 | 209.451 prot_pool => prot_P14410 | extracellular | - | SI | -
draw_prot_P14415 | 33.3666 prot_pool => prot_P14415 | extracellular | - | ATP1B2 | -
draw_prot_P14550 | 36.5727 prot_pool => prot_P14550 | extracellular | - | AKR1A1 | -
draw_prot_P14555 | 16.0825 prot_pool => prot_P14555 | extracellular | - | PLA2G2A | -
draw_prot_P14616 | 143.719 prot_pool => prot_P14616 | extracellular | - | INSRR | -
draw_prot_P14618 | 57.9364 prot_pool => prot_P14618 | extracellular | - | PKM | -
draw_prot_P14621 | 11.1394 prot_pool => prot_P14621 | extracellular | - | ACYP2 | -
draw_prot_P14854 | 10.1923 prot_pool => prot_P14854 | extracellular | - | COX6B1 | -
draw_prot_P14868 | 57.1357 prot_pool => prot_P14868 | extracellular | - | DARS1 | -
draw_prot_P14902 | 45.3259 prot_pool => prot_P14902 | extracellular | - | IDO1 | -
draw_prot_P14920 | 39.4736 prot_pool => prot_P14920 | extracellular | - | DAO | -
draw_prot_P14927 | 13.5303 prot_pool => prot_P14927 | extracellular | - | UQCRB | -
draw_prot_P15056 | 84.4363 prot_pool => prot_P15056 | extracellular | - | BRAF | -
draw_prot_P15090 | 14.7187 prot_pool => prot_P15090 | extracellular | - | FABP4 | -
draw_prot_P15104 | 42.064 prot_pool => prot_P15104 | extracellular | - | GLUL | -
draw_prot_P15121 | 35.853 prot_pool => prot_P15121 | extracellular | - | AKR1B1 | -
draw_prot_P15144 | 109.538 prot_pool => prot_P15144 | extracellular | - | ANPEP | -
draw_prot_P15259 | 28.7659 prot_pool => prot_P15259 | extracellular | - | PGAM2 | -
draw_prot_P15289 | 53.5879 prot_pool => prot_P15289 | extracellular | - | ARSA | -
draw_prot_P15291 | 43.92 prot_pool => prot_P15291 | extracellular | - | B4GALT1 | -
draw_prot_P15309 | 44.5657 prot_pool => prot_P15309 | extracellular | - | ACP3 | -
draw_prot_P15313 | 56.8326 prot_pool => prot_P15313 | extracellular | - | ATP6V1B1 | -
draw_prot_P15428 | 28.977 prot_pool => prot_P15428 | extracellular | - | HPGD | -
draw_prot_P15531 | 17.1485 prot_pool => prot_P15531 | extracellular | - | NME1 | -
draw_prot_P15538 | 57.5726 prot_pool => prot_P15538 | extracellular | - | CYP11B1 | -
draw_prot_P15559 | 30.8673 prot_pool => prot_P15559 | extracellular | - | NQO1 | -
draw_prot_P15586 | 62.0815 prot_pool => prot_P15586 | extracellular | - | GNS | -
draw_prot_P15735 | 46.4419 prot_pool => prot_P15735 | extracellular | - | PHKG2 | -
draw_prot_P15848 | 59.6868 prot_pool => prot_P15848 | extracellular | - | ARSB | -
draw_prot_P15907 | 46.6041 prot_pool => prot_P15907 | extracellular | - | ST6GAL1 | -
draw_prot_P15954 | 7.24541 prot_pool => prot_P15954 | extracellular | - | COX7C | -
draw_prot_P16050 | 74.8038 prot_pool => prot_P16050 | extracellular | - | ALOX15 | -
draw_prot_P16066 | 118.918 prot_pool => prot_P16066 | extracellular | - | NPR1 | -
draw_prot_P16118 | 54.6807 prot_pool => prot_P16118 | extracellular | - | PFKFB1 | -
draw_prot_P16152 | 30.3746 prot_pool => prot_P16152 | extracellular | - | CBR1 | -
draw_prot_P16219 | 44.2969 prot_pool => prot_P16219 | extracellular | - | ACADS | -
draw_prot_P16233 | 51.1562 prot_pool => prot_P16233 | extracellular | - | PNLIP | -
draw_prot_P16234 | 122.668 prot_pool => prot_P16234 | extracellular | - | PDGFRA | -
draw_prot_P16278 | 76.0742 prot_pool => prot_P16278 | extracellular | - | GLB1 | -
draw_prot_P16298 | 59.0237 prot_pool => prot_P16298 | extracellular | - | PPP3CB | -
draw_prot_P16444 | 45.6736 prot_pool => prot_P16444 | extracellular | - | DPEP1 | -
draw_prot_P16499 | 99.5462 prot_pool => prot_P16499 | extracellular | - | PDE6A | -
draw_prot_P16591 | 94.6369 prot_pool => prot_P16591 | extracellular | - | FER | -
draw_prot_P16615 | 114.756 prot_pool => prot_P16615 | extracellular | - | ATP2A2 | -
draw_prot_P16662 | 60.694 prot_pool => prot_P16662 | extracellular | - | UGT2B7 | -
draw_prot_P16671 | 53.0527 prot_pool => prot_P16671 | extracellular | - | CD36 | -
draw_prot_P16885 | 147.868 prot_pool => prot_P16885 | extracellular | - | ENSG00000197943 | -
draw_prot_P16930 | 46.374 prot_pool => prot_P16930 | extracellular | - | FAH | -
draw_prot_P17050 | 46.5644 prot_pool => prot_P17050 | extracellular | - | NAGA | -
draw_prot_P17174 | 46.247 prot_pool => prot_P17174 | extracellular | - | GOT1 | -
draw_prot_P17252 | 76.7491 prot_pool => prot_P17252 | extracellular | - | PRKCA | -
draw_prot_P17405 | 69.7517 prot_pool => prot_P17405 | extracellular | - | SMPD1 | -
draw_prot_P17516 | 37.0664 prot_pool => prot_P17516 | extracellular | - | AKR1C4 | -
draw_prot_P17540 | 47.5041 prot_pool => prot_P17540 | extracellular | - | CKMT2 | -
draw_prot_P17568 | 16.4019 prot_pool => prot_P17568 | extracellular | - | NDUFB7 | -
draw_prot_P17612 | 40.5891 prot_pool => prot_P17612 | extracellular | - | PRKACA | -
draw_prot_P17706 | 48.4728 prot_pool => prot_P17706 | extracellular | - | PTPN2 | -
draw_prot_P17707 | 38.3392 prot_pool => prot_P17707 | extracellular | - | AMD1 | -
draw_prot_P17735 | 50.3991 prot_pool => prot_P17735 | extracellular | - | TAT | -
draw_prot_P17752 | 50.9846 prot_pool => prot_P17752 | extracellular | - | TPH1 | -
draw_prot_P17812 | 66.6897 prot_pool => prot_P17812 | extracellular | - | CTPS1 | -
draw_prot_P17858 | 85.0176 prot_pool => prot_P17858 | extracellular | - | PFKL | -
draw_prot_P17900 | 20.8383 prot_pool => prot_P17900 | extracellular | - | GM2A | -
draw_prot_P17948 | 150.767 prot_pool => prot_P17948 | extracellular | - | FLT1 | -
draw_prot_P18031 | 49.9664 prot_pool => prot_P18031 | extracellular | - | PTPN1 | -
draw_prot_P18054 | 75.6936 prot_pool => prot_P18054 | extracellular | - | ALOX12 | -
draw_prot_P18283 | 21.9538 prot_pool => prot_P18283 | extracellular | - | GPX2 | -
draw_prot_P18405 | 29.4583 prot_pool => prot_P18405 | extracellular | - | SRD5A1 | -
draw_prot_P18433 | 90.5989 prot_pool => prot_P18433 | extracellular | - | PTPRA | -
draw_prot_P18545 | 9.64302 prot_pool => prot_P18545 | extracellular | - | PDE6G | -
draw_prot_P18669 | 28.8037 prot_pool => prot_P18669 | extracellular | - | PGAM1 | -
draw_prot_P18827 | 32.4613 prot_pool => prot_P18827 | extracellular | - | SDC1 | -
draw_prot_P18859 | 12.5873 prot_pool => prot_P18859 | extracellular | - | ATP5PF | -
draw_prot_P19099 | 57.5598 prot_pool => prot_P19099 | extracellular | - | CYP11B2 | -
draw_prot_P19113 | 74.1401 prot_pool => prot_P19113 | extracellular | - | HDC | -
draw_prot_P19174 | 148.531 prot_pool => prot_P19174 | extracellular | - | PLCG1 | -
draw_prot_P19224 | 60.7501 prot_pool => prot_P19224 | extracellular | - | UGT1A6 | -
draw_prot_P19367 | 102.485 prot_pool => prot_P19367 | extracellular | - | HK1 | -
draw_prot_P19387 | 31.4409 prot_pool => prot_P19387 | extracellular | - | POLR2C | -
draw_prot_P19388 | 24.551 prot_pool => prot_P19388 | extracellular | - | POLR2E | -
draw_prot_P19404 | 27.3913 prot_pool => prot_P19404 | extracellular | - | NDUFV2 | -
draw_prot_P19440 | 61.4097 prot_pool => prot_P19440 | extracellular | - | GGT1 | -
draw_prot_P19525 | 62.0935 prot_pool => prot_P19525 | extracellular | - | EIF2AK2 | -
draw_prot_P19526 | 41.2512 prot_pool => prot_P19526 | extracellular | - | FUT1 | -
draw_prot_P19623 | 33.8244 prot_pool => prot_P19623 | extracellular | - | SRM | -
draw_prot_P19784 | 41.2128 prot_pool => prot_P19784 | extracellular | - | CSNK2A2 | -
draw_prot_P19801 | 85.3768 prot_pool => prot_P19801 | extracellular | - | AOC1 | -
draw_prot_P19961 | 57.7091 prot_pool => prot_P19961 | extracellular | - | AMY2B | -
draw_prot_P19971 | 49.9554 prot_pool => prot_P19971 | extracellular | - | TYMP | -
draw_prot_P20020 | 138.754 prot_pool => prot_P20020 | extracellular | - | ATP2B1 | -
draw_prot_P20132 | 34.6251 prot_pool => prot_P20132 | extracellular | - | SDS | -
draw_prot_P20594 | 117.021 prot_pool => prot_P20594 | extracellular | - | NPR2 | -
draw_prot_P20674 | 16.762 prot_pool => prot_P20674 | extracellular | - | COX5A | -
draw_prot_P20711 | 53.9259 prot_pool => prot_P20711 | extracellular | - | DDC | -
draw_prot_P20794 | 70.5802 prot_pool => prot_P20794 | extracellular | - | MAK | -
draw_prot_P20807 | 94.2526 prot_pool => prot_P20807 | extracellular | - | CAPN3 | -
draw_prot_P20813 | 56.2778 prot_pool => prot_P20813 | extracellular | - | CYP2B6 | -
draw_prot_P20815 | 57.108 prot_pool => prot_P20815 | extracellular | - | CYP3A5 | -
draw_prot_P20839 | 55.4053 prot_pool => prot_P20839 | extracellular | - | IMPDH1 | -
draw_prot_P20853 | 56.4246 prot_pool => prot_P20853 | extracellular | - | CYP2A7 | -
draw_prot_P20933 | 37.208 prot_pool => prot_P20933 | extracellular | - | AGA | -
draw_prot_P21108 | 34.8391 prot_pool => prot_P21108 | extracellular | - | PRPS1L1 | -
draw_prot_P21127 | 92.706 prot_pool => prot_P21127 | extracellular | - | CDK11B | -
draw_prot_P21217 | 42.1169 prot_pool => prot_P21217 | extracellular | - | FUT3 | -
draw_prot_P21266 | 26.5593 prot_pool => prot_P21266 | extracellular | - | GSTM3 | -
draw_prot_P21281 | 56.5003 prot_pool => prot_P21281 | extracellular | - | ATP6V1B2 | -
draw_prot_P21283 | 43.9411 prot_pool => prot_P21283 | extracellular | - | ATP6V1C1 | -
draw_prot_P21397 | 59.6809 prot_pool => prot_P21397 | extracellular | - | MAOA | -
draw_prot_P21399 | 98.3979 prot_pool => prot_P21399 | extracellular | - | ACO1 | -
draw_prot_P21439 | 141.522 prot_pool => prot_P21439 | extracellular | - | ABCB4 | -
draw_prot_P21549 | 43.0097 prot_pool => prot_P21549 | extracellular | - | AGXT | -
draw_prot_P21589 | 63.3671 prot_pool => prot_P21589 | extracellular | - | NT5E | -
draw_prot_P21673 | 20.0238 prot_pool => prot_P21673 | extracellular | - | SAT1 | -
draw_prot_P21675 | 212.675 prot_pool => prot_P21675 | extracellular | - | TAF1 | -
draw_prot_P21695 | 37.5672 prot_pool => prot_P21695 | extracellular | - | GPD1 | -
draw_prot_P21709 | 108.127 prot_pool => prot_P21709 | extracellular | - | EPHA1 | -
draw_prot_P21802 | 92.0242 prot_pool => prot_P21802 | extracellular | - | FGFR2 | -
draw_prot_P21860 | 148.097 prot_pool => prot_P21860 | extracellular | - | ERBB3 | -
draw_prot_P21912 | 31.6295 prot_pool => prot_P21912 | extracellular | - | SDHB | -
draw_prot_P21953 | 43.1221 prot_pool => prot_P21953 | extracellular | - | BCKDHB | -
draw_prot_P21964 | 30.0368 prot_pool => prot_P21964 | extracellular | - | COMT | -
draw_prot_P22033 | 83.1337 prot_pool => prot_P22033 | extracellular | - | MMUT | -
draw_prot_P22079 | 80.2873 prot_pool => prot_P22079 | extracellular | - | LPO | -
draw_prot_P22083 | 59.0837 prot_pool => prot_P22083 | extracellular | - | FUT4 | -
draw_prot_P22102 | 107.766 prot_pool => prot_P22102 | extracellular | - | GART | -
draw_prot_P22234 | 47.0787 prot_pool => prot_P22234 | extracellular | - | PAICS | -
draw_prot_P22303 | 67.7955 prot_pool => prot_P22303 | extracellular | - | ACHE | -
draw_prot_P22304 | 61.8726 prot_pool => prot_P22304 | extracellular | - | IDS | -
draw_prot_P22307 | 58.993 prot_pool => prot_P22307 | extracellular | - | SCP2 | -
draw_prot_P22309 | 59.5909 prot_pool => prot_P22309 | extracellular | - | UGT1A1 | -
draw_prot_P22310 | 60.0245 prot_pool => prot_P22310 | extracellular | - | UGT1A4 | -
draw_prot_P22352 | 25.552 prot_pool => prot_P22352 | extracellular | - | GPX3 | -
draw_prot_P22392 | 17.2978 prot_pool => prot_P22392 | extracellular | - | NME2 | -
draw_prot_P22413 | 104.923 prot_pool => prot_P22413 | extracellular | - | ENPP1 | -
draw_prot_P22455 | 87.954 prot_pool => prot_P22455 | extracellular | - | FGFR4 | -
draw_prot_P22557 | 64.6329 prot_pool => prot_P22557 | extracellular | - | ALAS2 | -
draw_prot_P22607 | 87.709 prot_pool => prot_P22607 | extracellular | - | FGFR3 | -
draw_prot_P22612 | 40.434 prot_pool => prot_P22612 | extracellular | - | PRKACG | -
draw_prot_P22680 | 57.6602 prot_pool => prot_P22680 | extracellular | - | CYP7A1 | -
draw_prot_P22694 | 40.6221 prot_pool => prot_P22694 | extracellular | - | PRKACB | -
draw_prot_P22695 | 48.4425 prot_pool => prot_P22695 | extracellular | - | UQCRC2 | -
draw_prot_P22748 | 35.032 prot_pool => prot_P22748 | extracellular | - | CA4 | -
draw_prot_P22760 | 45.7332 prot_pool => prot_P22760 | extracellular | - | AADAC | -
draw_prot_P22830 | 47.8618 prot_pool => prot_P22830 | extracellular | - | FECH | -
draw_prot_P23109 | 90.2183 prot_pool => prot_P23109 | extracellular | - | AMPD1 | -
draw_prot_P23141 | 62.5204 prot_pool => prot_P23141 | extracellular | - | CES1 | -
draw_prot_P23219 | 68.6857 prot_pool => prot_P23219 | extracellular | - | PTGS1 | -
draw_prot_P23280 | 35.3664 prot_pool => prot_P23280 | extracellular | - | CA6 | -
draw_prot_P23368 | 65.443 prot_pool => prot_P23368 | extracellular | - | ME2 | -
draw_prot_P23378 | 112.729 prot_pool => prot_P23378 | extracellular | - | GLDC | -
draw_prot_P23381 | 53.1649 prot_pool => prot_P23381 | extracellular | - | WARS1 | -
draw_prot_P23434 | 18.8843 prot_pool => prot_P23434 | extracellular | - | GCSH | -
draw_prot_P23443 | 59.139 prot_pool => prot_P23443 | extracellular | - | RPS6KB1 | -
draw_prot_P23458 | 133.276 prot_pool => prot_P23458 | extracellular | - | JAK1 | -
draw_prot_P23467 | 224.299 prot_pool => prot_P23467 | extracellular | - | PTPRB | -
draw_prot_P23468 | 214.758 prot_pool => prot_P23468 | extracellular | - | PTPRD | -
draw_prot_P23469 | 80.6409 prot_pool => prot_P23469 | extracellular | - | PTPRE | -
draw_prot_P23470 | 162.002 prot_pool => prot_P23470 | extracellular | - | PTPRG | -
draw_prot_P23471 | 254.585 prot_pool => prot_P23471 | extracellular | - | PTPRZ1 | -
draw_prot_P23526 | 47.7156 prot_pool => prot_P23526 | extracellular | - | AHCY | -
draw_prot_P23634 | 137.919 prot_pool => prot_P23634 | extracellular | - | ATP2B4 | -
draw_prot_P23677 | 51.0085 prot_pool => prot_P23677 | extracellular | - | ITPKA | -
draw_prot_P23743 | 82.6295 prot_pool => prot_P23743 | extracellular | - | DGKA | -
draw_prot_P23786 | 73.7764 prot_pool => prot_P23786 | extracellular | - | CPT2 | -
draw_prot_P23919 | 23.8191 prot_pool => prot_P23919 | extracellular | - | DTYMK | -
draw_prot_P23921 | 90.0691 prot_pool => prot_P23921 | extracellular | - | RRM1 | -
draw_prot_P24298 | 54.6365 prot_pool => prot_P24298 | extracellular | - | GPT | -
draw_prot_P24310 | 9.11744 prot_pool => prot_P24310 | extracellular | - | COX7A1 | -
draw_prot_P24311 | 9.16041 prot_pool => prot_P24311 | extracellular | - | COX7B | -
draw_prot_P24462 | 57.5249 prot_pool => prot_P24462 | extracellular | - | CYP3A7 | -
draw_prot_P24539 | 28.9083 prot_pool => prot_P24539 | extracellular | - | ATP5PB | -
draw_prot_P24557 | 60.5178 prot_pool => prot_P24557 | extracellular | - | TBXAS1 | -
draw_prot_P24666 | 18.0423 prot_pool => prot_P24666 | extracellular | - | ACP1 | -
draw_prot_P24723 | 77.8276 prot_pool => prot_P24723 | extracellular | - | PRKCH | -
draw_prot_P24752 | 45.1992 prot_pool => prot_P24752 | extracellular | - | ACAT1 | -
draw_prot_P24903 | 55.5009 prot_pool => prot_P24903 | extracellular | - | CYP2F1 | -
draw_prot_P24928 | 217.175 prot_pool => prot_P24928 | extracellular | - | ENSG00000181222 | -
draw_prot_P24941 | 33.9292 prot_pool => prot_P24941 | extracellular | - | CDK2 | -
draw_prot_P25092 | 123.401 prot_pool => prot_P25092 | extracellular | - | GUCY2C | -
draw_prot_P25325 | 33.1782 prot_pool => prot_P25325 | extracellular | - | MPST | -
draw_prot_P25445 | 37.7317 prot_pool => prot_P25445 | extracellular | - | FAS | -
draw_prot_P25705 | 59.7502 prot_pool => prot_P25705 | extracellular | - | ATP5F1A | -
draw_prot_P25774 | 37.4952 prot_pool => prot_P25774 | extracellular | - | CTSS | -
draw_prot_P26045 | 103.989 prot_pool => prot_P26045 | extracellular | - | PTPN3 | -
draw_prot_P26358 | 183.164 prot_pool => prot_P26358 | extracellular | - | DNMT1 | -
draw_prot_P26439 | 42.0517 prot_pool => prot_P26439 | extracellular | - | HSD3B2 | -
draw_prot_P26440 | 46.319 prot_pool => prot_P26440 | extracellular | - | IVD | -
draw_prot_P26572 | 50.878 prot_pool => prot_P26572 | extracellular | - | MGAT1 | -
draw_prot_P26639 | 83.4341 prot_pool => prot_P26639 | extracellular | - | TARS1 | -
draw_prot_P26640 | 140.475 prot_pool => prot_P26640 | extracellular | - | VARS1 | -
draw_prot_P27037 | 57.847 prot_pool => prot_P27037 | extracellular | - | ACVR2A | -
draw_prot_P27144 | 25.2678 prot_pool => prot_P27144 | extracellular | - | AK4 | -
draw_prot_P27169 | 39.7308 prot_pool => prot_P27169 | extracellular | - | PON1 | -
draw_prot_P27338 | 58.7623 prot_pool => prot_P27338 | extracellular | - | MAOB | -
draw_prot_P27361 | 43.1352 prot_pool => prot_P27361 | extracellular | - | MAPK3 | -
draw_prot_P27448 | 84.4879 prot_pool => prot_P27448 | extracellular | - | MARK3 | -
draw_prot_P27449 | 15.7357 prot_pool => prot_P27449 | extracellular | - | ATP6V0C | -
draw_prot_P27469 | 11.3212 prot_pool => prot_P27469 | extracellular | - | G0S2 | -
draw_prot_P27544 | 39.5358 prot_pool => prot_P27544 | extracellular | - | CERS1 | -
draw_prot_P27707 | 30.5182 prot_pool => prot_P27707 | extracellular | - | DCK | -
draw_prot_P27708 | 242.982 prot_pool => prot_P27708 | extracellular | - | CAD | -
draw_prot_P27815 | 98.1426 prot_pool => prot_P27815 | extracellular | - | PDE4A | -
draw_prot_P27986 | 83.5975 prot_pool => prot_P27986 | extracellular | - | PIK3R1 | -
draw_prot_P27987 | 102.376 prot_pool => prot_P27987 | extracellular | - | ITPKB | -
draw_prot_P28161 | 25.7444 prot_pool => prot_P28161 | extracellular | - | GSTM2 | -
draw_prot_P28330 | 47.6551 prot_pool => prot_P28330 | extracellular | - | ACADL | -
draw_prot_P28331 | 79.4669 prot_pool => prot_P28331 | extracellular | - | NDUFS1 | -
draw_prot_P28332 | 39.0882 prot_pool => prot_P28332 | extracellular | - | ADH6 | -
draw_prot_P28340 | 123.63 prot_pool => prot_P28340 | extracellular | - | POLD1 | -
draw_prot_P28482 | 41.3894 prot_pool => prot_P28482 | extracellular | - | MAPK1 | -
draw_prot_P28562 | 39.2976 prot_pool => prot_P28562 | extracellular | - | DUSP1 | -
draw_prot_P28827 | 163.681 prot_pool => prot_P28827 | extracellular | - | PTPRM | -
draw_prot_P28838 | 56.1658 prot_pool => prot_P28838 | extracellular | - | LAP3 | -
draw_prot_P28845 | 32.4006 prot_pool => prot_P28845 | extracellular | - | HSD11B1 | -
draw_prot_P28907 | 34.3281 prot_pool => prot_P28907 | extracellular | - | CD38 | -
draw_prot_P29074 | 105.91 prot_pool => prot_P29074 | extracellular | - | PTPN4 | -
draw_prot_P29218 | 30.1885 prot_pool => prot_P29218 | extracellular | - | IMPA1 | -
draw_prot_P29317 | 108.265 prot_pool => prot_P29317 | extracellular | - | EPHA2 | -
draw_prot_P29320 | 110.13 prot_pool => prot_P29320 | extracellular | - | EPHA3 | -
draw_prot_P29322 | 111.002 prot_pool => prot_P29322 | extracellular | - | EPHA8 | -
draw_prot_P29323 | 117.492 prot_pool => prot_P29323 | extracellular | - | EPHB2 | -
draw_prot_P29350 | 67.5603 prot_pool => prot_P29350 | extracellular | - | PTPN6 | -
draw_prot_P29376 | 91.6808 prot_pool => prot_P29376 | extracellular | - | LTK | -
draw_prot_P29401 | 67.8771 prot_pool => prot_P29401 | extracellular | - | TKT | -
draw_prot_P29474 | 133.288 prot_pool => prot_P29474 | extracellular | - | NOS3 | -
draw_prot_P29475 | 160.969 prot_pool => prot_P29475 | extracellular | - | NOS1 | -
draw_prot_P29597 | 133.649 prot_pool => prot_P29597 | extracellular | - | TYK2 | -
draw_prot_P29803 | 42.9329 prot_pool => prot_P29803 | extracellular | - | PDHA2 | -
draw_prot_P30038 | 61.7189 prot_pool => prot_P30038 | extracellular | - | ALDH4A1 | -
draw_prot_P30041 | 25.0347 prot_pool => prot_P30041 | extracellular | - | PRDX6 | -
draw_prot_P30043 | 22.1192 prot_pool => prot_P30043 | extracellular | - | BLVRB | -
draw_prot_P30044 | 22.0862 prot_pool => prot_P30044 | extracellular | - | PRDX5 | -
draw_prot_P30048 | 27.6924 prot_pool => prot_P30048 | extracellular | - | PRDX3 | -
draw_prot_P30049 | 17.4898 prot_pool => prot_P30049 | extracellular | - | ATP5F1D | -
draw_prot_P30084 | 31.3871 prot_pool => prot_P30084 | extracellular | - | ECHS1 | -
draw_prot_P30085 | 22.2221 prot_pool => prot_P30085 | extracellular | - | CMPK1 | -
draw_prot_P30153 | 65.3081 prot_pool => prot_P30153 | extracellular | - | PPP2R1A | -
draw_prot_P30154 | 66.213 prot_pool => prot_P30154 | extracellular | - | PPP2R1B | -
draw_prot_P30291 | 71.597 prot_pool => prot_P30291 | extracellular | - | WEE1 | -
draw_prot_P30304 | 59.0863 prot_pool => prot_P30304 | extracellular | - | CDC25A | -
draw_prot_P30305 | 64.9872 prot_pool => prot_P30305 | extracellular | - | CDC25B | -
draw_prot_P30307 | 53.3642 prot_pool => prot_P30307 | extracellular | - | CDC25C | -
draw_prot_P30519 | 36.0324 prot_pool => prot_P30519 | extracellular | - | HMOX2 | -
draw_prot_P30520 | 50.0967 prot_pool => prot_P30520 | extracellular | - | ADSS2 | -
draw_prot_P30530 | 98.3351 prot_pool => prot_P30530 | extracellular | - | AXL | -
draw_prot_P30566 | 54.8889 prot_pool => prot_P30566 | extracellular | - | ADSL | -
draw_prot_P30613 | 61.8298 prot_pool => prot_P30613 | extracellular | - | PKLR | -
draw_prot_P30711 | 27.3348 prot_pool => prot_P30711 | extracellular | - | GSTT1 | -
draw_prot_P30793 | 27.9029 prot_pool => prot_P30793 | extracellular | - | GCH1 | -
draw_prot_P30837 | 57.2056 prot_pool => prot_P30837 | extracellular | - | ALDH1B1 | -
draw_prot_P30838 | 50.3945 prot_pool => prot_P30838 | extracellular | - | ALDH3A1 | -
draw_prot_P30876 | 133.895 prot_pool => prot_P30876 | extracellular | - | POLR2B | -
draw_prot_P31040 | 72.6908 prot_pool => prot_P31040 | extracellular | - | SDHA | -
draw_prot_P31152 | 65.9214 prot_pool => prot_P31152 | extracellular | - | MAPK4 | -
draw_prot_P31153 | 43.6602 prot_pool => prot_P31153 | extracellular | - | MAT2A | -
draw_prot_P31213 | 28.3931 prot_pool => prot_P31213 | extracellular | - | SRD5A2 | -
draw_prot_P31321 | 43.0725 prot_pool => prot_P31321 | extracellular | - | PRKAR1B | -
draw_prot_P31323 | 46.3016 prot_pool => prot_P31323 | extracellular | - | PRKAR2B | -
draw_prot_P31327 | 164.938 prot_pool => prot_P31327 | extracellular | - | CPS1 | -
draw_prot_P31350 | 44.8772 prot_pool => prot_P31350 | extracellular | - | RRM2 | -
draw_prot_P31512 | 63.3419 prot_pool => prot_P31512 | extracellular | - | FMO4 | -
draw_prot_P31513 | 60.0328 prot_pool => prot_P31513 | extracellular | - | FMO3 | -
draw_prot_P31749 | 55.6857 prot_pool => prot_P31749 | extracellular | - | AKT1 | -
draw_prot_P31751 | 55.7682 prot_pool => prot_P31751 | extracellular | - | AKT2 | -
draw_prot_P31930 | 52.6454 prot_pool => prot_P31930 | extracellular | - | UQCRC1 | -
draw_prot_P31937 | 35.3287 prot_pool => prot_P31937 | extracellular | - | HIBADH | -
draw_prot_P31939 | 64.6153 prot_pool => prot_P31939 | extracellular | - | ATIC | -
draw_prot_P32004 | 140.001 prot_pool => prot_P32004 | extracellular | - | L1CAM | -
draw_prot_P32019 | 112.851 prot_pool => prot_P32019 | extracellular | - | INPP5B | -
draw_prot_P32119 | 21.8916 prot_pool => prot_P32119 | extracellular | - | PRDX2 | -
draw_prot_P32189 | 61.244 prot_pool => prot_P32189 | extracellular | - | GK | -
draw_prot_P32320 | 16.1845 prot_pool => prot_P32320 | extracellular | - | CDA | -
draw_prot_P32321 | 20.0158 prot_pool => prot_P32321 | extracellular | - | DCTD | -
draw_prot_P32322 | 33.3605 prot_pool => prot_P32322 | extracellular | - | PYCR1 | -
draw_prot_P32754 | 44.9338 prot_pool => prot_P32754 | extracellular | - | HPD | -
draw_prot_P32929 | 44.5076 prot_pool => prot_P32929 | extracellular | - | CTH | -
draw_prot_P33121 | 77.9426 prot_pool => prot_P33121 | extracellular | - | ACSL1 | -
draw_prot_P33260 | 55.7101 prot_pool => prot_P33260 | extracellular | - | CYP2C18 | -
draw_prot_P33261 | 55.9305 prot_pool => prot_P33261 | extracellular | - | CYP2C19 | -
draw_prot_P33316 | 26.5631 prot_pool => prot_P33316 | extracellular | - | DUT | -
draw_prot_P33402 | 81.7493 prot_pool => prot_P33402 | extracellular | - | GUCY1A2 | -
draw_prot_P33527 | 171.59 prot_pool => prot_P33527 | extracellular | - | ABCC1 | -
draw_prot_P33897 | 82.9364 prot_pool => prot_P33897 | extracellular | - | ABCD1 | -
draw_prot_P33908 | 72.9678 prot_pool => prot_P33908 | extracellular | - | MAN1A1 | -
draw_prot_P33981 | 97.0714 prot_pool => prot_P33981 | extracellular | - | TTK | -
draw_prot_P34059 | 58.0256 prot_pool => prot_P34059 | extracellular | - | GALNS | -
draw_prot_P34896 | 53.0821 prot_pool => prot_P34896 | extracellular | - | SHMT1 | -
draw_prot_P34897 | 55.9926 prot_pool => prot_P34897 | extracellular | - | SHMT2 | -
draw_prot_P34913 | 62.6153 prot_pool => prot_P34913 | extracellular | - | EPHX2 | -
draw_prot_P34925 | 67.5067 prot_pool => prot_P34925 | extracellular | - | RYK | -
draw_prot_P34949 | 46.6555 prot_pool => prot_P34949 | extracellular | - | MPI | -
draw_prot_P35218 | 34.7501 prot_pool => prot_P35218 | extracellular | - | CA5A | -
draw_prot_P35219 | 32.9727 prot_pool => prot_P35219 | extracellular | - | CA8 | -
draw_prot_P35228 | 131.116 prot_pool => prot_P35228 | extracellular | - | NOS2 | -
draw_prot_P35236 | 40.5289 prot_pool => prot_P35236 | extracellular | - | PTPN7 | -
draw_prot_P35269 | 58.2398 prot_pool => prot_P35269 | extracellular | - | GTF2F1 | -
draw_prot_P35270 | 28.0483 prot_pool => prot_P35270 | extracellular | - | SPR | -
draw_prot_P35354 | 68.9954 prot_pool => prot_P35354 | extracellular | - | PTGS2 | -
draw_prot_P35475 | 72.6695 prot_pool => prot_P35475 | extracellular | - | IDUA | -
draw_prot_P35503 | 60.3378 prot_pool => prot_P35503 | extracellular | - | UGT1A3 | -
draw_prot_P35504 | 60.0706 prot_pool => prot_P35504 | extracellular | - | UGT1A5 | -
draw_prot_P35520 | 60.586 prot_pool => prot_P35520 | extracellular | - | CBS | -
draw_prot_P35557 | 52.191 prot_pool => prot_P35557 | extracellular | - | GCK | -
draw_prot_P35558 | 69.1939 prot_pool => prot_P35558 | extracellular | - | PCK1 | -
draw_prot_P35573 | 174.762 prot_pool => prot_P35573 | extracellular | - | AGL | -
draw_prot_P35575 | 40.4831 prot_pool => prot_P35575 | extracellular | - | G6PC1 | -
draw_prot_P35590 | 125.089 prot_pool => prot_P35590 | extracellular | - | TIE1 | -
draw_prot_P35610 | 64.7338 prot_pool => prot_P35610 | extracellular | - | SOAT1 | -
draw_prot_P35658 | 213.618 prot_pool => prot_P35658 | extracellular | - | NUP214 | -
draw_prot_P35790 | 52.2486 prot_pool => prot_P35790 | extracellular | - | CHKA | -